modelGb1_bin20 (Angione-Lab/XTREAM-WP2-metabolic-modelling): Threonine and Lysine Metabolism
Organism: an organism or community that the file does not name
12 reactions and 7 genes.
The model file names no subsystems; reactions are grouped by the subsystem or pathway that their identifiers have in BiGG, VMH, KEGG or MetaCyc, so a group may be only a fragment of its pathway.

- L-Aspartate 4-semialdehyde + NADP+ + Phosphate <=> 4-Phospho-L-aspartate + H+ + NADPH in the cytosol. Aspartate-semialdehyde dehydrogenase (EC 1.2.1.11), encoded by NODE_49520_length_2469_cov_28_293289. Rhea 24284, 24285; KEGG R02291; MetaNetX MNXR96039.
- L-Aspartate + ATP <=> 4-Phospho-L-aspartate + ADP in the cytosol. Aspartate kinase (EC 2.7.2.4), encoded by NODE_115829_length_1455_cov_35_706429. Rhea 23776, 23777; KEGG R00480; MetaNetX MNXR96085.
- L-Allo-threonine + NADP+ <=> L-2-Amino-3-oxobutanoate + H+ + NADPH in the cytosol. L-allo-threonine dehydrogenase (EC 1.1.1.381), no gene assigned. Rhea 30055, 30056; KEGG R10851; MetaNetX MNXR96121.
- L-Aspartate 4-semialdehyde + Pyruvate => 2,3-Dihydrodipicolinate + 2 H2O + H+ in the cytosol. Dihydrodipicolinate synthase, no gene assigned. Rhea 14845, 14846; MetaNetX MNXR125801.
- 2,3-Dihydrodipicolinate + H+ + NADPH => NADP+ + 2,3,4,5-Tetrahydrodipicolinate in the cytosol. Dihydrodipicolinate reductase (NADPH) (EC 1.3.1.26), encoded by NODE_171908_length_1120_cov_29_407512. MetaNetX MNXR134418.
- H2O + Succinyl-CoA + 2,3,4,5-Tetrahydrodipicolinate => CoA + N-Succinyl-2-L-amino-6-oxoheptanedioate in the cytosol. Tetrahydrodipicolinate succinylase (EC 2.3.1.117), no gene assigned. Rhea 17325, 17326; KEGG R04365; MetaNetX MNXR104806.
- 2-Oxoglutarate + N-Succinyl-LL-2,6-diaminoheptanedioate <=> L-Glutamate + N-Succinyl-2-L-amino-6-oxoheptanedioate in the cytosol. Succinyldiaminopimelate transaminase (EC 2.6.1.17), encoded by NODE_58109_length_2241_cov_30_056725. Rhea 11960, 11961; KEGG R04475; MetaNetX MNXR104301.
- H2O + N-Succinyl-LL-2,6-diaminoheptanedioate => LL-2,6-Diaminoheptanedioate + Succinate in the cytosol. Succinyl-diaminopimelate desuccinylase (EC 3.5.1.18), no gene assigned. Rhea 22608, 22609; KEGG R02734; MetaNetX MNXR104300.
- LL-2,6-Diaminoheptanedioate <=> Meso-2,6-Diaminoheptanedioate in the cytosol. Diaminopimelate epimerase (EC 5.1.1.7), encoded by NODE_57078_length_2265_cov_25_715837. Rhea 15393, 15394; KEGG R02735; MetaNetX MNXR97143.
- L-Allo-threonine => Acetaldehyde + Glycine in the cytosol. L-allo-Threonine Aldolase, encoded by NODE_57754_length_2249_cov_30_058341.
- H2O + O-Phospho-L-homoserine => Phosphate + L-Threonine in the cytosol. Threonine synthase (EC 4.2.3.1), encoded by NODE_12065_length_5607_cov_27_446146. Rhea 10840, 10841; KEGG R01466; MetaNetX MNXR104846.
- L-Threonine => Acetaldehyde + Glycine in the cytosol. Threonine aldolase (EC 4.1.2.48, 4.1.2.5), encoded by NODE_57754_length_2249_cov_30_058341. Rhea 19625, 19626; KEGG R00751; MetaNetX MNXR104833.